A KEGG organism pathway
Organism: Brucella melitensis NI (Prokaryotes > Bacteria > Alphaproteobacteria > Brucella)
Projected from a reference pathway through KEGG orthologs, so not all of it need apply to this organism.

Reactions
- Lactoyl-CoA => (S)-Lactate. Lactoyl-CoA + Acetate <=> (S)-Lactate + Acetyl-CoA (R05508, EC 2.8.3.1). Catalysed by propionate CoA-transferase: BMNI_I1947.
- Acrylamide => Acrylic acid. Acrylic acid + Ammonia <=> Acrylamide + H2O (R05551, EC 3.5.1.4). Catalysed by amidase: BMNI_II0096, BMNI_II1045.
- 3-Vinylcatechol => 2-Hydroxy-6-oxoocta-2,4,7-trienoate. 3-Vinylcatechol + Oxygen <=> 2-Hydroxy-6-oxoocta-2,4,7-trienoate (R05404, EC 1.13.11.2). Catalysed by catechol 2,3-dioxygenase: BMNI_I0834.
- 2-Phenylacetamide => Phenylacetic acid. 2-Phenylacetamide + H2O <=> Phenylacetic acid + Ammonia (R02540, EC 3.5.1.4). Catalysed by amidase: BMNI_II0096, BMNI_II1045.

The pathway described above: Styrene degradation - Brucella melitensis NI
KEGG pathway bmw00643
Class: Metabolism > Xenobiotics biodegradation and metabolism
